A KEGG organism pathway
Organism: Ipomoea triloba (trilobed morning glory) (Eukaryotes > Plants > Eudicots > Morning-glory family) (part 4 of 13)
The steps and any description are KEGG's general ones. This genome's genes are matched to them by orthology.

Reaction sequence 27:
7) ent-7alpha-Hydroxykaur-16-en-19-oic acid <=> Gibberellin A12 aldehyde. ent-7alpha-Hydroxykaur-16-en-19-oic acid + [Reduced NADPH---hemoprotein reductase] + Oxygen <=> Gibberellin A12 aldehyde + [Oxidized NADPH---hemoprotein reductase] + 2 H2O (R06295, EC 1.14.14.107). Catalysed by ent-kaurenoic acid monooxygenase: 115996900, 116028387, 116030480.
8) Gibberellin A12 aldehyde <=> Gibberellin A12. Gibberellin A12 aldehyde + [Reduced NADPH---hemoprotein reductase] + Oxygen <=> Gibberellin A12 + [Oxidized NADPH---hemoprotein reductase] + H2O (R06297, EC 1.14.14.107). Catalysed by ent-kaurenoic acid monooxygenase: 115996900, 116028387, 116030480.

Reaction sequence 28:
1) Gibberellin A12 <=> Gibberellin A15 open lactone. Gibberellin A12 + 2-Oxoglutarate + Oxygen <=> Gibberellin A15 open lactone + Succinate + CO2 (R06322, EC 1.14.11.12). Catalysed by gibberellin-44 dioxygenase: 115999968, 116001420, 116012399, 116019449.
2) Gibberellin A15 open lactone <=> Gibberellin A24. Gibberellin A15 open lactone + 2-Oxoglutarate + Oxygen <=> Gibberellin A24 + Succinate + CO2 + H2O (R06323, EC 1.14.11.12). Catalysed by gibberellin-44 dioxygenase: 115999968, 116001420, 116012399, 116019449.
3) Gibberellin A24 <=> Gibberellin A9. Gibberellin A24 <=> Gibberellin A9 + CO2 (R06326, EC 1.14.11.12). Catalysed by gibberellin-44 dioxygenase: 115999968, 116001420, 116012399, 116019449.
4) Gibberellin A9 <=> Gibberellin A4. Gibberellin A9 + 2-Oxoglutarate + Oxygen <=> Gibberellin A4 + Succinate + CO2 (R06336, EC 1.14.11.15). Catalysed by gibberellin 3beta-dioxygenase: 115997651, 116006884, 116011773, 116013008, 116013009, 116013011, 116013016, 116013017, 116020303.
5) New starting compound: Gibberellin A53 <=> Gibberellin A44 diacid. Gibberellin A53 + 2-Oxoglutarate + Oxygen <=> Gibberellin A44 diacid + Succinate + CO2 (R05097, EC 1.14.11.12). Catalysed by gibberellin-44 dioxygenase: 115999968, 116001420, 116012399, 116019449.
6) Gibberellin A44 diacid <=> Gibberellin A19. Gibberellin A44 diacid + 2-Oxoglutarate + Oxygen <=> Gibberellin A19 + Succinate + CO2 + H2O (R03806, EC 1.14.11.12). Catalysed by gibberellin-44 dioxygenase: 115999968, 116001420, 116012399, 116019449.
7) Gibberellin A19 <=> Gibberellin A20. Gibberellin A19 + 2 2-Oxoglutarate + 2 Oxygen <=> Gibberellin A20 + 3 CO2 + 2 Succinate + H2O (R03807, EC 1.14.11.12). Catalysed by gibberellin-44 dioxygenase: 115999968, 116001420, 116012399, 116019449.
8) Gibberellin A20 <=> Gibberellin A1. Gibberellin A20 + 2-Oxoglutarate + Oxygen <=> Gibberellin A1 + Succinate + CO2 (R03009, EC 1.14.11.15). Catalysed by gibberellin 3beta-dioxygenase: 115997651, 116006884, 116011773, 116013008, 116013009, 116013011, 116013016, 116013017, 116020303.

Reaction sequence 29:
1) Phosphoenolpyruvate + D-Erythrose 4-phosphate <=> 2-Dehydro-3-deoxy-D-arabino-heptonate 7-phosphate. Phosphoenolpyruvate + D-Erythrose 4-phosphate + H2O <=> 2-Dehydro-3-deoxy-D-arabino-heptonate 7-phosphate + Orthophosphate (R01826, EC 2.5.1.54). Catalysed by 3-deoxy-7-phosphoheptulonate synthase: 116019844, 116020737, 116025508, 116030349.
2) 2-Dehydro-3-deoxy-D-arabino-heptonate 7-phosphate <=> 3-Dehydroquinate. 2-Dehydro-3-deoxy-D-arabino-heptonate 7-phosphate <=> 3-Dehydroquinate + Orthophosphate (R03083, EC 4.2.3.4). Catalysed by 3-dehydroquinate synthase: 116013527, 116018727, 116019700.
3) 3-Dehydroquinate <=> 3-Dehydroshikimate. 3-Dehydroquinate <=> 3-Dehydroshikimate + H2O (R03084, EC 4.2.1.10). Catalysed by 3-dehydroquinate dehydratase / shikimate dehydrogenase: 116001900, 116004880, 116006925, 116015705, 116016916.
4) 3-Dehydroshikimate <=> Shikimate. Shikimate + NADP+ <=> 3-Dehydroshikimate + NADPH + H+ (R02413, EC 1.1.1.25). Catalysed by 3-dehydroquinate dehydratase / shikimate dehydrogenase: 116001900, 116004880, 116006925, 116015705, 116016916.
5) Shikimate <=> Shikimate 3-phosphate. ATP + Shikimate <=> ADP + Shikimate 3-phosphate (R02412, EC 2.7.1.71). Catalysed by shikimate kinase: 115996441, 115996442.
6) Shikimate 3-phosphate <=> 5-O-(1-Carboxyvinyl)-3-phosphoshikimate. Phosphoenolpyruvate + Shikimate 3-phosphate <=> Orthophosphate + 5-O-(1-Carboxyvinyl)-3-phosphoshikimate (R03460, EC 2.5.1.19). Catalysed by 3-phosphoshikimate 1-carboxyvinyltransferase: 115997150, 116030579.
7) 5-O-(1-Carboxyvinyl)-3-phosphoshikimate <=> Chorismate. 5-O-(1-Carboxyvinyl)-3-phosphoshikimate <=> Chorismate + Orthophosphate (R01714, EC 4.2.3.5). Catalysed by chorismate synthase: 115997021, 116010474.

Reaction sequence 30 (genes listed for only part of it):
1) Campesterol <=> 22alpha-Hydroxy-campesterol. Campesterol + Oxygen + [Reduced NADPH---hemoprotein reductase] <=> 22alpha-Hydroxy-campesterol + [Oxidized NADPH---hemoprotein reductase] + H2O (R07445, EC 1.14.14.178). Catalysed by steroid 22S-hydroxylase: 116011693; steroid 22S-hydroxylase: 115998915, 116011467.
2) 22alpha-Hydroxy-campesterol <=> (22S)-22-Hydroxycampest-4-en-3-one. 22alpha-Hydroxy-campesterol + [Reduced NADPH---hemoprotein reductase] + Oxygen <=> (22S)-22-Hydroxycampest-4-en-3-one + [Oxidized NADPH---hemoprotein reductase] + 2 H2O (R07446, EC 1.14.19.79). Catalysed by 3beta,22alpha-dihydroxysteroid 3-dehydrogenase: 116000029, 116013913.
3) (22S)-22-Hydroxycampest-4-en-3-one <=> 22alpha-Hydroxy-5alpha-campestan-3-one. (22S)-22-Hydroxycampest-4-en-3-one + NADPH + H+ <=> 22alpha-Hydroxy-5alpha-campestan-3-one + NADP+ (R07447, EC 1.3.1.22). Catalysed by steroid 5-alpha-reductase: 116004194.
4) 22alpha-Hydroxy-5alpha-campestan-3-one <=> 3-Dehydro-6-deoxoteasterone. 22alpha-Hydroxy-5alpha-campestan-3-one + [Reduced NADPH---hemoprotein reductase] + Oxygen <=> 3-Dehydro-6-deoxoteasterone + [Oxidized NADPH---hemoprotein reductase] + H2O (R07791, EC 1.14.14.147). Catalysed by 3-epi-6-deoxocathasterone 23-monooxygenase: 116000340; 3-epi-6-deoxocathasterone 23-monooxygenase: 116023130.
5) 3-Dehydro-6-deoxoteasterone <=> 6-Deoxotyphasterol. Reaction R07473. No gene is listed for this step.
6) 6-Deoxotyphasterol <=> 6-Deoxocastasterone. 6-Deoxotyphasterol + NADPH + H+ + Oxygen <=> 6-Deoxocastasterone + NADP+ + H2O (R07474, EC 1.14.-.-). Catalysed by typhasterol/6-deoxotyphasterol 2alpha-hydroxylase: 115996189, 115997202, 115997570.
7) 6-Deoxocastasterone <=> 6alpha-Hydroxycastasterone. 6-Deoxocastasterone + Oxygen + [Reduced NADPH---hemoprotein reductase] <=> 6alpha-Hydroxycastasterone + H2O + [Oxidized NADPH---hemoprotein reductase] (R07450, EC 1.14.14.179). Catalysed by brassinosteroid 6-oxygenase: 115999955, 116013189, 116013963, 116019775.
8) 6alpha-Hydroxycastasterone <=> Castasterone. 6alpha-Hydroxycastasterone + Oxygen + [Reduced NADPH---hemoprotein reductase] <=> Castasterone + 2 H2O + [Oxidized NADPH---hemoprotein reductase] (R07451, EC 1.14.14.179). Catalysed by brassinosteroid 6-oxygenase: 115999955, 116013189, 116013963, 116019775.

Reaction sequence 31:
1) Acetyl-CoA <=> Acetoacetyl-CoA. Reaction R00238 (115996356, 116006403, 116030936, 116002500, 116016926), as in step 28 of reaction sequence 2.
2) Acetoacetyl-CoA + Acetyl-CoA <=> (S)-3-Hydroxy-3-methylglutaryl-CoA. (S)-3-Hydroxy-3-methylglutaryl-CoA + CoA <=> Acetyl-CoA + H2O + Acetoacetyl-CoA (R01978, EC 2.3.3.10). Catalysed by hydroxymethylglutaryl-CoA synthase: 116002030, 116027295.
3) (S)-3-Hydroxy-3-methylglutaryl-CoA <=> (R)-Mevalonate. (R)-Mevalonate + CoA + 2 NADP+ <=> (S)-3-Hydroxy-3-methylglutaryl-CoA + 2 NADPH + 2 H+ (R02082, EC 1.1.1.34). Catalysed by hydroxymethylglutaryl-CoA reductase (NADPH): 115998205, 115998206, 115999126, 115999210, 115999417, 115999661, 116013453, 116020998, 116025432, 116031547.
4) (R)-Mevalonate <=> (R)-5-Phosphomevalonate. ATP + (R)-Mevalonate <=> ADP + (R)-5-Phosphomevalonate (R02245, EC 2.7.1.36). Catalysed by mevalonate kinase: 116018734, 116022590.
5) (R)-5-Phosphomevalonate <=> (R)-5-Diphosphomevalonate. ATP + (R)-5-Phosphomevalonate <=> ADP + (R)-5-Diphosphomevalonate (R03245, EC 2.7.4.2). Catalysed by phosphomevalonate kinase: 116022783.
6) (R)-5-Diphosphomevalonate <=> Isopentenyl diphosphate. ATP + (R)-5-Diphosphomevalonate <=> ADP + Orthophosphate + Isopentenyl diphosphate + CO2 (R01121, EC 4.1.1.33). Catalysed by diphosphomevalonate decarboxylase: 116012667, 116018937.
7) Isopentenyl diphosphate <=> Dimethylallyl diphosphate. Reaction R01123 (116005363, 116022372), as in step 8 of reaction sequence 22.

Reaction sequence 32:
1) Chorismate <=> Anthranilate. Chorismate + Ammonia <=> Anthranilate + Pyruvate + H2O (R00985, EC 4.1.3.27). Catalysed by anthranilate synthase component I: 115999887, 116011684, 116017533, 116026260; anthranilate synthase component II: 116024632. Alternatively: Chorismate + L-Glutamine <=> Anthranilate + Pyruvate + L-Glutamate (R00986, EC 4.1.3.27). Catalysed by anthranilate synthase component I: 115999887, 116011684, 116017533, 116026260; anthranilate synthase component II: 116024632.
2) Anthranilate <=> N-(5-Phospho-D-ribosyl)anthranilate. N-(5-Phospho-D-ribosyl)anthranilate + Diphosphate <=> Anthranilate + 5-Phospho-alpha-D-ribose 1-diphosphate (R01073, EC 2.4.2.18). Catalysed by anthranilate phosphoribosyltransferase: 115995727, 116019393.
3) N-(5-Phospho-D-ribosyl)anthranilate <=> 1-(2-Carboxyphenylamino)-1-deoxy-D-ribulose 5-phosphate (R03509, EC 5.3.1.24). Catalysed by phosphoribosylanthranilate isomerase: 116019665.
4) 1-(2-Carboxyphenylamino)-1-deoxy-D-ribulose 5-phosphate <=> Indoleglycerol phosphate. 1-(2-Carboxyphenylamino)-1-deoxy-D-ribulose 5-phosphate <=> Indoleglycerol phosphate + CO2 + H2O (R03508, EC 4.1.1.48). Catalysed by indole-3-glycerol phosphate synthase: 115997394.
5) Indoleglycerol phosphate <=> L-Tryptophan. L-Serine + Indoleglycerol phosphate <=> L-Tryptophan + D-Glyceraldehyde 3-phosphate + H2O (R02722, EC 4.2.1.20). Catalysed by tryptophan synthase alpha chain: 116024726; tryptophan synthase beta chain: 116021076, 116023178, 116028581; tryptophan synthase beta chain: 116022704.

Reaction sequence 33:
1) L-Glutamate <=> N-Acetyl-L-glutamate. Acetyl-CoA + L-Glutamate <=> CoA + N-Acetyl-L-glutamate (R00259, EC 2.3.1.1). Catalysed by glutamate N-acetyltransferase / amino-acid N-acetyltransferase: 116031451; amino-acid N-acetyltransferase: 116011958, 116020966.
2) N-Acetyl-L-glutamate <=> N-Acetyl-L-glutamate 5-phosphate. ATP + N-Acetyl-L-glutamate <=> ADP + N-Acetyl-L-glutamate 5-phosphate (R02649, EC 2.7.2.8). Catalysed by acetylglutamate kinase: 116000332, 116020852.
3) N-Acetyl-L-glutamate 5-phosphate <=> N-Acetyl-L-glutamate 5-semialdehyde. N-Acetyl-L-glutamate 5-semialdehyde + Orthophosphate + NADP+ <=> N-Acetyl-L-glutamate 5-phosphate + NADPH + H+ (R03443, EC 1.2.1.38). Catalysed by N-acetyl-gamma-glutamyl-phosphate reductase: 116013866.
4) N-Acetyl-L-glutamate 5-semialdehyde <=> N-Acetylornithine. N-Acetylornithine + 2-Oxoglutarate <=> N-Acetyl-L-glutamate 5-semialdehyde + L-Glutamate (R02283, EC 2.6.1.11). Catalysed by acetylornithine aminotransferase: 116007287.
5) N-Acetylornithine <=> L-Ornithine. N-Acetylornithine + H2O <=> Acetate + L-Ornithine (R00669, EC 3.5.1.14, 3.5.1.16). Catalysed by acetylornithine deacetylase: 116003181; aminoacylase: 116011328, 116015563, 116016317, 116031944, 116032546. Alternatively: N-Acetylornithine + L-Glutamate <=> L-Ornithine + N-Acetyl-L-glutamate (R02282, EC 2.3.1.35). Catalysed by glutamate N-acetyltransferase / amino-acid N-acetyltransferase: 116031451.

Reaction sequence 34:
1) Uracil <=> 5,6-Dihydrouracil. 5,6-Dihydrouracil + NADP+ <=> Uracil + NADPH + H+ (R00978, EC 1.3.1.2). Catalysed by dihydropyrimidine dehydrogenase (NADP+): 116027467.
2) 5,6-Dihydrouracil <=> 3-Ureidopropionate. 5,6-Dihydrouracil + H2O <=> 3-Ureidopropionate (R02269, EC 3.5.2.2). Catalysed by dihydropyrimidinase: 116025771.
3) 3-Ureidopropionate <=> beta-Alanine. 3-Ureidopropionate + H2O <=> beta-Alanine + CO2 + Ammonia (R00905, EC 3.5.1.6). Catalysed by beta-ureidopropionase: 116032144.
4) New starting compound: Thymine <=> (R)-5,6-Dihydrothymine. (R)-5,6-Dihydrothymine + NADP+ <=> Thymine + NADPH + H+ (R01415, EC 1.3.1.2). Catalysed by dihydropyrimidine dehydrogenase (NADP+): 116027467.
5) (R)-5,6-Dihydrothymine <=> (R)-3-Ureidoisobutyrate. (R)-5,6-Dihydrothymine + H2O <=> (R)-3-Ureidoisobutyrate (R03055, EC 3.5.2.2). Catalysed by dihydropyrimidinase: 116025771.
6) (R)-3-Ureidoisobutyrate <=> (R)-3-Amino-2-methylpropanoate. (R)-3-Ureidoisobutyrate + H2O <=> (R)-3-Amino-2-methylpropanoate + CO2 + Ammonia (R04666, EC 3.5.1.6). Catalysed by beta-ureidopropionase: 116032144.

Reaction sequence 35:
1) Acetyl-CoA + Oxaloacetate <=> Citrate. Reaction R00351 (115996374, 116011431, 116016694), as in step 1 of reaction sequence 25.
2) Citrate <=> cis-Aconitate. Reaction R01325 (115996856, 116003959), as in step 2 of reaction sequence 25.
3) cis-Aconitate <=> Isocitrate. Reaction R01900 (115996856, 116003959), as in step 2 of reaction sequence 25.
4) Isocitrate <=> Glyoxylate. Isocitrate <=> Succinate + Glyoxylate (R00479, EC 4.1.3.1). Catalysed by isocitrate/methylisocitrate lyase: 116006727.
5) Acetyl-CoA + Glyoxylate <=> (S)-Malate. (S)-Malate + CoA <=> Acetyl-CoA + H2O + Glyoxylate (R00472, EC 2.3.3.9). Catalysed by malate synthase: 115996669.
6) (S)-Malate <=> Oxaloacetate. (S)-Malate + NAD+ <=> Oxaloacetate + NADH + H+ (R00342, EC 1.1.1.37). Catalysed by malate dehydrogenase: 116002468, 116017417; malate dehydrogenase: 116000426, 116009870, 116011302, 116011325, 116022995, 116032052, 116033465.

Reaction sequence 36:
1) Phosphoenolpyruvate <=> Oxaloacetate. Orthophosphate + Oxaloacetate <=> H2O + Phosphoenolpyruvate + CO2 (R00345, EC 4.1.1.31). Catalysed by phosphoenolpyruvate carboxylase: 115996577, 116001969, 116011350, 116022709, 116025020, 116026800.
2) Oxaloacetate <=> L-Aspartate. L-Aspartate + 2-Oxoglutarate <=> Oxaloacetate + L-Glutamate (R00355, EC 2.6.1.1). Catalysed by aspartate aminotransferase, chloroplastic: 116007293; aspartate aminotransferase, cytoplasmic: 116006504, 116013312; aspartate aminotransferase, mitochondrial: 116010029, 116017901, 116028800.
3) L-Aspartate <=> Oxaloacetate. Reaction R00355 (116007293, 116006504, 116013312, 116010029, 116017901, 116028800), as in step 2 of reaction sequence 36.
4) Oxaloacetate <=> (S)-Malate. Reaction R00342 (116002468, 116017417, 116000426, 116009870, 116011302, 116011325, 116022995, 116032052, 116033465), as in step 6 of reaction sequence 35.
5) (S)-Malate <=> Pyruvate. (S)-Malate + NAD+ <=> Pyruvate + CO2 + NADH + H+ (R00214, EC 1.1.1.39). Catalysed by malate dehydrogenase (decarboxylating): 115995687, 116016970, 116016997.
6) Pyruvate <=> L-Alanine. L-Alanine + 2-Oxoglutarate <=> Pyruvate + L-Glutamate (R00258, EC 2.6.1.2). Catalysed by alanine transaminase: 115996391; glutamate--glyoxylate aminotransferase: 116025572.
7) L-Alanine <=> Pyruvate. Reaction R00258 (115996391, 116025572), as in step 6 of reaction sequence 36.
8) Pyruvate <=> Phosphoenolpyruvate. ATP + Pyruvate + Orthophosphate <=> AMP + Phosphoenolpyruvate + Diphosphate (R00206, EC 2.7.9.1). Catalysed by pyruvate, orthophosphate dikinase: 116016669.

Reaction sequence 37:
1) UDP <=> dUDP. Reaction R02018 (116011824, 116020920, 116017517, 116021836), as in step 7 of reaction sequence 24.
2) dUDP <=> dUTP. Reaction R02331 (115996764, 116016452, 116032914), as in step 8 of reaction sequence 24.
3) dUTP <=> dUMP. dUTP + H2O <=> dUMP + Diphosphate (R02100, EC 3.6.1.23). Catalysed by dUTP diphosphatase: 116006541, 116021542, 116027977, 116028921.
4) dUMP <=> dTMP. dUMP + 5,10-Methylenetetrahydrofolate <=> Dihydrofolate + dTMP (R02101, EC 2.1.1.45). Catalysed by dihydrofolate reductase / thymidylate synthase: 116030408, 116032351.
5) dTMP <=> dTDP. ATP + dTMP <=> ADP + dTDP (R02094, EC 2.7.4.9). Catalysed by dTMP kinase: 116004197, 116017481.
6) dTDP <=> dTTP. ATP + dTDP <=> ADP + dTTP (R02093, EC 2.7.4.6). Catalysed by nucleoside-diphosphate kinase: 115996764, 116016452, 116032914.

Reaction sequence 38 (genes listed for only part of it):
1) Glycine + NAD+ <=> ADP-5-ethyl-4-methylthiazole-2-carboxylate. NAD+ + Glycine + [Protein]-L-cysteine <=> ADP-5-ethyl-4-methylthiazole-2-carboxylate + Nicotinamide + [Protein]-dehydroalanine + 3 H2O (R10685, EC 2.4.2.60). Catalysed by cysteine-dependent adenosine diphosphate thiazole synthase: 116005701, 116028414.
2) ADP-5-ethyl-4-methylthiazole-2-carboxylate <=> 2-(2-Carboxy-4-methylthiazol-5-yl)ethyl phosphate. Reaction R10711. No gene is listed for this step.
3) New starting compound: Aminoimidazole ribotide <=> 4-Amino-2-methyl-5-(phosphooxymethyl)pyrimidine. Aminoimidazole ribotide + S-Adenosyl-L-methionine <=> 4-Amino-2-methyl-5-(phosphooxymethyl)pyrimidine + 5'-Deoxyadenosine + L-Methionine + Formate + CO (R03472, EC 4.1.99.17). Catalysed by phosphomethylpyrimidine synthase: 116004679.
4) 4-Amino-2-methyl-5-(phosphooxymethyl)pyrimidine <=> 4-Amino-5-hydroxymethyl-2-methylpyrimidine diphosphate. ATP + 4-Amino-2-methyl-5-(phosphooxymethyl)pyrimidine <=> ADP + 4-Amino-5-hydroxymethyl-2-methylpyrimidine diphosphate (R04509, EC 2.7.4.7). Catalysed by hydroxymethylpyrimidine kinase / phosphomethylpyrimidine kinase / thiamine-phosphate diphosphorylase: 116028654.
5) 4-Amino-5-hydroxymethyl-2-methylpyrimidine diphosphate + 2-(2-Carboxy-4-methylthiazol-5-yl)ethyl phosphate <=> Thiamin monophosphate. 4-Amino-5-hydroxymethyl-2-methylpyrimidine diphosphate + 2-(2-Carboxy-4-methylthiazol-5-yl)ethyl phosphate <=> Thiamin monophosphate + Diphosphate + CO2 (R10712, EC 2.5.1.3). Catalysed by hydroxymethylpyrimidine kinase / phosphomethylpyrimidine kinase / thiamine-phosphate diphosphorylase: 116028654.
6) Thiamin monophosphate <=> Thiamine. Thiamin monophosphate + H2O <=> Thiamine + Orthophosphate (R02135, EC 3.1.3.100). Catalysed by ribosome biogenesis GTPase / thiamine phosphate phosphatase: 116030982, 116030983, 116030984; thiamine phosphate phosphatase / amino-HMP aminohydrolase: 115997009, 115997625, 116009804, 116009805, 116010048, 116025266, 116033991.
7) Thiamine <=> Thiamin diphosphate. ATP + Thiamine <=> AMP + Thiamin diphosphate (R00619, EC 2.7.6.2). Catalysed by thiamine pyrophosphokinase: 116015058, 116016434.

Reaction sequence 39:
1) IMP <=> Xanthosine 5'-phosphate. IMP + NAD+ + H2O <=> Xanthosine 5'-phosphate + NADH + H+ (R01130, EC 1.1.1.205). Catalysed by IMP dehydrogenase: 116028402.
2) Xanthosine 5'-phosphate <=> GMP. ATP + Xanthosine 5'-phosphate + Ammonia <=> AMP + Diphosphate + GMP (R01230, EC 6.3.5.2). Catalysed by GMP synthase (glutamine-hydrolysing): 116029420. Alternatively: ATP + Xanthosine 5'-phosphate + L-Glutamine + H2O <=> AMP + Diphosphate + GMP + L-Glutamate (R01231, EC 6.3.5.2). Catalysed by GMP synthase (glutamine-hydrolysing): 116029420.
3) GMP <=> GDP. ATP + GMP <=> ADP + GDP (R00332, EC 2.7.4.8). Catalysed by guanylate kinase: 116000969, 116006568.
4) GDP <=> GTP. ATP + GDP <=> ADP + GTP (R00330, EC 2.7.4.6). Catalysed by nucleoside-diphosphate kinase: 115996764, 116016452, 116032914.

Reaction sequence 40:
1) UMP <=> UDP. ATP + UMP <=> ADP + UDP (R00158, EC 2.7.4.14, 2.7.4.22). Catalysed by uridylate kinase: 116021074; UMP-CMP kinase: 115997554, 116017829, 116019154, 116028547, 116028787.
2) UDP <=> UTP. ATP + UDP <=> ADP + UTP (R00156, EC 2.7.4.6). Catalysed by nucleoside-diphosphate kinase: 115996764, 116016452, 116032914.
3) UTP <=> CTP. ATP + UTP + Ammonia <=> ADP + Orthophosphate + CTP (R00571, EC 6.3.4.2). Catalysed by CTP synthase: 115996045, 115999227, 116004587, 116027140, 116032746. Alternatively: ATP + UTP + L-Glutamine + H2O <=> ADP + Orthophosphate + CTP + L-Glutamate (R00573, EC 6.3.4.2). Catalysed by CTP synthase: 115996045, 115999227, 116004587, 116027140, 116032746.
4) CTP <=> CDP. ATP + CDP <=> ADP + CTP (R00570, EC 2.7.4.6). Catalysed by nucleoside-diphosphate kinase: 115996764, 116016452, 116032914.

Reaction sequence 41:
1) L-Phenylalanine <=> trans-Cinnamate. Reaction R00697 (116006484, 116008405, 116022516, 116028398, 116028538, 116030458), as in step 1 of reaction sequence 7.
2) trans-Cinnamate <=> 4-Coumarate. Reaction R02253 (116011928, 116016607, 116025306, 116025383), as in step 2 of reaction sequence 7.
3) 4-Coumarate <=> p-Coumaroyl-CoA. Reaction R01616 (115996609, 115997537, 116001617, 116004292, 116004571, 116011454, 116013476, 116013548, 116017521, 116020443, 116022295, 116022296, 116023412, 116023668), as in step 4 of reaction sequence 7.
4) p-Coumaroyl-CoA <=> Naringenin chalcone. p-Coumaroyl-CoA + 3 Malonyl-CoA <=> Naringenin chalcone + 4 CoA + 3 CO2 (R01613, EC 2.3.1.74). Catalysed by chalcone synthase: 116015093, 116016651, 116018898, 116019218, 116020611.
5) Naringenin chalcone <=> Naringenin. Naringenin <=> Naringenin chalcone (R02446, EC 5.5.1.6). Catalysed by chalcone isomerase: 115999875, 116019023.

Reaction sequence 42:
1) L-Tyrosine <=> 3-(4-Hydroxyphenyl)pyruvate. L-Tyrosine + 2-Oxoglutarate <=> 3-(4-Hydroxyphenyl)pyruvate + L-Glutamate (R00734, EC 2.6.1.1, 2.6.1.5, 2.6.1.9). Catalysed by aspartate aminotransferase, chloroplastic: 116007293; tyrosine aminotransferase: 116009845, 116010592, 116011470; histidinol-phosphate aminotransferase: 116014751; aspartate aminotransferase, cytoplasmic: 116006504, 116013312; aspartate aminotransferase, mitochondrial: 116010029, 116017901, 116028800; bifunctional aspartate aminotransferase and glutamate/aspartate-prephenate aminotransferase: 115999250, 116012860.
2) 3-(4-Hydroxyphenyl)pyruvate <=> Homogentisate. 3-(4-Hydroxyphenyl)pyruvate + Oxygen <=> Homogentisate + CO2 (R02521, EC 1.13.11.27). Catalysed by 4-hydroxyphenylpyruvate dioxygenase: 115997581.
3) Homogentisate <=> 4-Maleylacetoacetate. Homogentisate + Oxygen <=> 4-Maleylacetoacetate (R02519, EC 1.13.11.5). Catalysed by homogentisate 1,2-dioxygenase: 116022303.
4) 4-Maleylacetoacetate <=> 4-Fumarylacetoacetate (R03181, EC 5.2.1.2). Catalysed by maleylacetoacetate isomerase: 116000623, 116006709, 116010470, 116010471, 116010472, 116017000.
5) 4-Fumarylacetoacetate <=> Acetoacetate + Fumarate. Acetoacetate + Fumarate <=> 4-Fumarylacetoacetate + H2O (R01364, EC 3.7.1.2). Catalysed by fumarylacetoacetase: 116027339, 116027358.

Reaction sequence 43:
1) L-Aspartate <=> Iminoaspartate. L-Aspartate + Oxygen <=> Iminoaspartate + Hydrogen peroxide (R00481, EC 1.4.3.16). Catalysed by L-aspartate oxidase: 116013563.
2) Iminoaspartate <=> Quinolinate. Quinolinate + 2 H2O + Orthophosphate <=> Iminoaspartate + Glycerone phosphate (R04292, EC 2.5.1.72). Catalysed by quinolinate synthase: 115997029.
3) Quinolinate <=> Nicotinate D-ribonucleotide. Nicotinate D-ribonucleotide + Diphosphate + CO2 <=> Quinolinate + 5-Phospho-alpha-D-ribose 1-diphosphate (R03348, EC 2.4.2.19). Catalysed by nicotinate-nucleotide pyrophosphorylase (carboxylating): 116003667.
4) Nicotinate D-ribonucleotide <=> Deamino-NAD+. ATP + Nicotinate D-ribonucleotide <=> Diphosphate + Deamino-NAD+ (R03005, EC 2.7.7.1, 2.7.7.18). Catalysed by nicotinamide mononucleotide adenylyltransferase: 116022273.
5) Deamino-NAD+ <=> NAD+. ATP + Deamino-NAD+ + L-Glutamine + H2O <=> AMP + Diphosphate + NAD+ + L-Glutamate (R00257, EC 6.3.5.1). Catalysed by NAD+ synthase (glutamine-hydrolysing): 116033692.

Reaction sequence 44:
1) Pantothenate <=> D-4'-Phosphopantothenate. ATP + Pantothenate <=> ADP + D-4'-Phosphopantothenate (R03018, EC 2.7.1.33). Catalysed by type II pantothenate kinase: 116003638, 116027393.
2) D-4'-Phosphopantothenate <=> (R)-4'-Phosphopantothenoyl-L-cysteine. ATP + D-4'-Phosphopantothenate + L-Cysteine <=> AMP + Diphosphate + (R)-4'-Phosphopantothenoyl-L-cysteine (R04230, EC 6.3.2.51). Catalysed by phosphopantothenate---cysteine ligase (ATP): 116018721.
3) (R)-4'-Phosphopantothenoyl-L-cysteine <=> Pantetheine 4'-phosphate. (R)-4'-Phosphopantothenoyl-L-cysteine <=> Pantetheine 4'-phosphate + CO2 (R03269, EC 4.1.1.36). Catalysed by phosphopantothenoylcysteine decarboxylase: 116024721.
4) Pantetheine 4'-phosphate <=> Dephospho-CoA. ATP + Pantetheine 4'-phosphate <=> Diphosphate + Dephospho-CoA (R03035, EC 2.7.7.3). Catalysed by pantetheine-phosphate adenylyltransferase: 115999688.
5) Dephospho-CoA <=> CoA. ATP + Dephospho-CoA <=> ADP + CoA (R00130, EC 2.7.1.24). Catalysed by dephospho-CoA kinase: 115998354, 116003608.

Reaction sequence 45:
1) Pimeloyl-[acyl-carrier protein] <=> 8-Amino-7-oxononanoate. Pimeloyl-[acyl-carrier protein] + L-Alanine <=> 8-Amino-7-oxononanoate + Acyl-carrier protein + CO2 (R10124, EC 2.3.1.47). Catalysed by 8-amino-7-oxononanoate synthase: 116012236.
2) New starting compound: Pimeloyl-CoA <=> 8-Amino-7-oxononanoate. Pimeloyl-CoA + L-Alanine <=> 8-Amino-7-oxononanoate + CoA + CO2 (R03210, EC 2.3.1.47). Catalysed by 8-amino-7-oxononanoate synthase: 116012236.
3) 8-Amino-7-oxononanoate <=> 7,8-Diaminononanoate. S-Adenosyl-L-methionine + 8-Amino-7-oxononanoate <=> S-Adenosyl-4-methylthio-2-oxobutanoate + 7,8-Diaminononanoate (R03231, EC 2.6.1.62). Catalysed by bifunctional dethiobiotin synthetase / spermidine---8-amino-7-oxononanoate transaminase: 115995629.
4) 7,8-Diaminononanoate <=> Dethiobiotin. ATP + 7,8-Diaminononanoate + CO2 <=> ADP + Orthophosphate + Dethiobiotin (R03182, EC 6.3.3.3). Catalysed by bifunctional dethiobiotin synthetase / spermidine---8-amino-7-oxononanoate transaminase: 115995629.
5) Dethiobiotin <=> Biotin. Dethiobiotin + Sulfur donor + 2 S-Adenosyl-L-methionine + 2 e- + 2 H+ <=> Biotin + 2 L-Methionine + 2 5'-Deoxyadenosine (R01078, EC 2.8.1.6). Catalysed by biotin synthase: 116002335.

Reaction sequence 46:
1) (Glc)3 (GlcNAc)2 (Man)9 (Asn)1 <=> (Glc)2 (GlcNAc)2 (Man)9 (Asn)1. H2O + G00009 <=> beta-D-Glucose + G00171 (R05979, EC 3.2.1.106). Catalysed by mannosyl-oligosaccharide glucosidase: 116025923.
2) (Glc)2 (GlcNAc)2 (Man)9 (Asn)1 <=> (Glc)1 (GlcNAc)2 (Man)9 (Asn)1. H2O + G00171 <=> D-Glucose + G00010 (R05980, EC 3.2.1.207). Catalysed by mannosyl-oligosaccharide alpha-1,3-glucosidase: 116012679.
3) (Glc)1 (GlcNAc)2 (Man)9 (Asn)1 <=> (GlcNAc)2 (Man)9 (Asn)1. H2O + G00010 <=> D-Glucose + G00011 (R05981, EC 3.2.1.207). Catalysed by mannosyl-oligosaccharide alpha-1,3-glucosidase: 116012679.
4) (GlcNAc)2 (Man)9 (Asn)1 <=> (GlcNAc)2 (Man)8 (Asn)1. H2O + G00011 <=> D-Mannose + G10694 (R06722, EC 3.2.1.209). Catalysed by endoplasmic reticulum Man9GlcNAc2 1,2-alpha-mannosidase: 116025989.
5) (GlcNAc)2 (Man)8 (Asn)1 <=> (GlcNAc)2 (Man)5 (Asn)1. G10694 + 3 H2O <=> G00012 + 3 D-Mannose (R12479, EC 3.2.1.113). Catalysed by mannosyl-oligosaccharide alpha-1,2-mannosidase: 116010266, 116023199.

Reaction sequence 47:
1) D-Glucose 1-phosphate <=> UDP-glucose. UTP + D-Glucose 1-phosphate <=> Diphosphate + UDP-glucose (R00289, EC 2.7.7.64, 2.7.7.9). Catalysed by UTP--glucose-1-phosphate uridylyltransferase: 116000373; UDP-sugar pyrophosphorylase: 116014919; UTP---glucose-1-phosphate uridylyltransferase: 116013583.
2) UDP-glucose <=> Amylose. UDP-glucose + Amylose <=> UDP + Amylose (R00292, EC 2.4.1.242). Catalysed by granule-bound starch synthase: 116027359.
3) From the substrate of step 1: D-Glucose 1-phosphate <=> ADP-glucose. ATP + D-Glucose 1-phosphate <=> Diphosphate + ADP-glucose (R00948, EC 2.7.7.27). Catalysed by glucose-1-phosphate adenylyltransferase: 115995746, 116001914, 116009158, 116022148, 116027735, 116029462, 116029573, 116030987, 116032187, 116032846.
4) ADP-glucose <=> Amylose. ADP-glucose + Amylose <=> ADP + Amylose (R02421, EC 2.4.1.21, 2.4.1.242). Catalysed by starch synthase: 115999029, 116000520, 116012556, 116013497, 116014210, 116017974, 116032534; granule-bound starch synthase: 116027359.
5) Amylose <=> Starch (R02110, EC 2.4.1.18). Catalysed by 1,4-alpha-glucan branching enzyme: 116006957, 116021268, 116025473.

Reaction sequence 48:
1) IMP <=> N6-(1,2-Dicarboxyethyl)-AMP. GTP + IMP + L-Aspartate <=> GDP + Orthophosphate + N6-(1,2-Dicarboxyethyl)-AMP (R01135, EC 6.3.4.4). Catalysed by adenylosuccinate synthase: 116032062.
2) N6-(1,2-Dicarboxyethyl)-AMP <=> AMP. N6-(1,2-Dicarboxyethyl)-AMP <=> Fumarate + AMP (R01083, EC 4.3.2.2). Catalysed by adenylosuccinate lyase: 116005212, 116007630.
3) AMP <=> ADP. ATP + AMP <=> 2 ADP (R00127, EC 2.7.4.3). Catalysed by adenylate kinase: 115996668, 116003048, 116013390, 116013556, 116014942, 116024642, 116024845; adenylate kinase: 116025645.
4) ADP <=> ATP. ATP + NDP <=> ADP + Nucleoside triphosphate (R00331, EC 2.7.4.6). Catalysed by nucleoside-diphosphate kinase: 115996764, 116016452, 116032914.

Reaction sequence 49:
1) 9'-cis-Neoxanthin <=> Xanthoxin. 9'-cis-Neoxanthin + Oxygen <=> Xanthoxin + C25-Allenic-apo-aldehyde (R06952, EC 1.13.11.51). Catalysed by 9-cis-epoxycarotenoid dioxygenase: 115995609, 116010384, 116014264, 116015544, 116015747, 116027424, 116031448.
2) New starting compound: 9-cis-Violaxanthin <=> Xanthoxin. 9-cis-Violaxanthin + Oxygen <=> Xanthoxin + C25-Epoxy-apo-aldehyde (R06953, EC 1.13.11.51). Catalysed by 9-cis-epoxycarotenoid dioxygenase: 115995609, 116010384, 116014264, 116015544, 116015747, 116027424, 116031448.
3) Xanthoxin <=> Abscisic aldehyde. Xanthoxin + NAD+ <=> Abscisic aldehyde + NADH + H+ (R06954, EC 1.1.1.288). Catalysed by xanthoxin dehydrogenase: 115997558.
4) Abscisic aldehyde <=> Abscisate. Abscisic aldehyde + H2O + Oxygen <=> Abscisate + Hydrogen peroxide (R06957, EC 1.2.3.14). Catalysed by abscisic-aldehyde oxidase: 116024975, 116024976.

Reaction sequence 50 (genes listed for only part of it):
1) Palmitoyl-CoA <=> 3-Dehydrosphinganine. Palmitoyl-CoA + L-Serine <=> 3-Dehydrosphinganine + CoA + CO2 (R01281, EC 2.3.1.50). Catalysed by serine palmitoyltransferase: 116005292, 116014317, 116028567, 116030016.
2) 3-Dehydrosphinganine <=> Sphinganine. Sphinganine + NADP+ <=> 3-Dehydrosphinganine + NADPH + H+ (R02978, EC 1.1.1.102). Catalysed by 3-dehydrosphinganine reductase: 116002116, 116015199.
3) Sphinganine <=> Dihydroceramide. Reaction R06517. No gene is listed for this step.
4) Dihydroceramide <=> N-Acylsphingosine. Dihydroceramide + 2 Ferrocytochrome b5 + Oxygen + 2 H+ <=> N-Acylsphingosine + 2 Ferricytochrome b5 + 2 H2O (R06519, EC 1.14.19.17). Catalysed by sphingolipid 4-desaturase/C4-monooxygenase: 116028795.
5) N-Acylsphingosine <=> Sphingosine. N-Acylsphingosine + H2O <=> Fatty acid + Sphingosine (R01494, EC 3.5.1.23). Catalysed by neutral ceramidase: 116006395, 116016518.

Name of this pathway: Metabolic pathways - Ipomoea triloba (trilobed morning glory)
KEGG pathway itr01100
